panAtopobium_vaginae (korem-lab/pymgpipe): genome-scale metabolic model of an organism or community that the file does not name
File panAtopobium_vaginae.mat in the GitHub repository korem-lab/pymgpipe.
Molecular Systems Physiology group, www.vmh.life

The model has 720 reactions, 703 metabolites and 0 genes. Metabolites by compartment: cytosol 606, extracellular space 97.

Subsystems (reactions, genes):
- Exchange/demand reaction: 105, 0
- Transport, extracellular: 102, 0
- Glycerophospholipid metabolism: 75, 0
- Fatty acid synthesis: 66, 0
- Cell wall biosynthesis: 38, 0
- Nucleotide interconversion: 37, 0
- Folate metabolism: 18, 0
- Peptide metabolism: 18, 0
- Glycolysis/gluconeogenesis: 17, 0
- Ubiquinone and other terpenoid-quinone biosynthesis: 14, 0
- Pyruvate metabolism: 13, 0
- Pentose phosphate pathway: 13, 0
- Terpenoid backbone biosynthesis: 12, 0
- Purine synthesis: 11, 0
- Arginine and proline metabolism: 10, 0
- Aminosugar metabolism: 10, 0
- Phenylalanine metabolism: 10, 0
- CoA synthesis: 9, 0
- Methionine and cysteine metabolism: 8, 0
- Starch and sucrose metabolism: 8, 0
- Tryptophan metabolism: 8, 0
- Pyrimidine synthesis: 8, 0
- NAD metabolism: 8, 0
- Vitamin B12 metabolism: 6, 0
- Galactose metabolism: 6, 0
- Alanine and aspartate metabolism: 5, 0
- Vitamin B6 metabolism: 5, 0
- Fructose and mannose metabolism: 5, 0
- Cholesterol metabolism: 5, 0
- Glutamate metabolism: 5, 0
- Valine, leucine, and isoleucine metabolism: 5, 0
- Purine catabolism: 4, 0
- Propanoate metabolism: 4, 0
- Nucleotide salvage pathway: 4, 0
- Drug metabolism: 4, 0
- Pyrimidine catabolism: 4, 0
- Vitamin B2 metabolism: 4, 0
- Pentose and glucuronate interconversions: 3, 0
- Glycine, serine, alanine, and threonine metabolism: 3, 0
- Tyrosine metabolism: 3, 0
- Glyoxylate and dicarboxylate metabolism: 3, 0
- Glutathione metabolism: 2, 0
- Reactions with no subsystem: 2, 0
- Lysine metabolism: 2, 0
- Nucleotide sugar metabolism: 2, 0
- Urea cycle: 2, 0
- Sulfur metabolism: 2, 0
- Thiamine metabolism: 2, 0
- Ascorbate and aldarate metabolism: 1, 0
- Heme synthesis: 1, 0
- Others: 1, 0
- Fatty acid oxidation: 1, 0
- tRNA Charging: 1, 0
- Tetrahydrobiopterin metabolism: 1, 0
- Oxidative phosphorylation: 1, 0
- Lipopolysaccharide biosynthesis: 1, 0
- ROS detoxification: 1, 0
- Unassigned: 1, 0

Biomass reaction biomassPan: 0.0030965 10-Formyltetrahydrofolate + 0.0030965 2-Demethylmenaquinone 8 + 0.0030965 5-Methyltetrahydrofolate + 0.0030965 acyl carrier protein + 0.025011 Peptidoglycan polymer (n subunits) + 0.0030965 Adenosylcobalamin + 0.42793 L-alanine + 0.0030965 S-Adenosyl-L-methionine + 0.2467 L-arginine + 0.20083 L-asparagine + 0.20083 L-aspartate + 40.1102 ATP + 0.0030965 calcium(2+) + 0.0030965 Chloride + 0.010648 cardiolipin (tetraoctadecanoyl, n-C18:0) + 0.010648 cardiolipin (14-methyl-hexadecanoyl, anteiso-C17) + 0.010648 cardiolipin (15-methyl-hexadecanoyl, iso-C17) + 0.0030965 Coenzyme A + 0.0030965 Co2+ + 0.084104 CTP + 0.0030965 Cu2+ + 0.076147 L-cysteine + 0.01772 dATP + 0.014323 dCTP + 0.014323 dGTP + DNA replication + 0.01772 dTTP + 0.0030965 Flavin adenine dinucleotide oxidized + 0.0030965 Fe2+ + 0.0030965 Fe3+ + 0.21909 L-glutamine + 0.21909 L-glutamate + 0.50987 Glycine + 0.001806 glycerol teichoic acid (n=45), linked, unsubstituted + 0.001806 glycerol teichoic acid (n=45), linked, D-ala substituted + 0.001806 glycerol teichoic acid (n=45), linked, glucose substituted + 0.0030965 Reduced glutathione + 0.13541 GTP + 35.5403 Water + 0.079264 L-histidine + 0.2418 L-isoleucine + 0.0030965 potassium + 0.37539 L-leucine + 0.28544 L-lysine + 0.1278 L-methionine + 0.0030965 magnesium + 0.0030965 Mn2+ + 0.0030965 Menaquinone 8 + 0.0030965 Nicotinamide adenine dinucleotide + 0.0030965 Nicotinamide adenine dinucleotide phosphate + 0.010648 phosphatidylethanolamine (dioctadecanoyl, n-C18:0) + 0.010648 Phosphatidylethanolamine (14-methyl-hexadecanoyl, anteiso-C17) + 0.010648 Phosphatidylethanolamine (15-methyl-hexadecanoyl, iso-C17) + 0.010648 Phosphatidylglycerol (dioctadecanoyl, n-C18:0) + 0.010648 Phosphatidylglycerol (14-methyl-hexadecanoyl, anteiso-C17) + 0.010648 Phosphatidylglycerol (15-methyl-hexadecanoyl, iso-C17) + 0.15452 L-phenylalanine + 0.0030965 Protoheme + 0.18435 L-proline + Protein biosynthesis + 0.0030965 Putrescine + 0.0030965 Pyridoxal 5-phosphate + 0.0030965 Ubiquinone-8 + 0.0030965 Riboflavin + RNA transcription + 0.17946 L-serine + 0.0030965 Siroheme + 0.0030965 sulfate + 0.0030965 Spermidine + 0.001885 minor teichoic acid (acetylgalactosamine glucose phosphate, n=30) + 0.0030965 5,6,7,8-Tetrahydrofolate + 0.0030965 Thiamine diphosphate + 0.21107 L-threonine + 0.047202 L-tryptophan + 0.12068 L-tyrosine + 0.025011 Undecaprenyl diphosphate + 0.090832 UTP + 0.35223 L-valine + 0.0030965 Zinc => 0.025011 Peptidoglycan polymer (n-1 subunits) + 40 ADP + 0.0030965 apoprotein + Produced biomass + 0.0030965 Cobinamide + 0.0030965 5,6-Dimethylbenzimidazole + 40 proton + 39.9969 hydrogenphosphate + 0.48461 Diphosphate